Folate metabolism in Porphyromonas asaccharolytica DSM 20707
Subsystem of AGORA 1.03 Porphyromonas asaccharolytica DSM 20707, a genome-scale metabolic model of Porphyromonas asaccharolytica DSM 20707. It holds 31 reactions and 22 genes.

reaction | equation | compartment | EC | gene rule | PMID
ADCS: 4-amino-4-deoxychorismate synthase | chorismate + L-glutamine → 4-amino-4-deoxychorismate + L-glutamate(1-) | cytosol | 2.6.1.85 | 879243.3.peg.1543 or 879243.3.peg.1544 | -
ADCL: 4-aminobenzoate synthase | 4-amino-4-deoxychorismate → 4-Aminobenzoate + H+ + pyruvate | cytosol | 4.1.3.38 | 879243.3.peg.1543 or 879243.3.peg.1544 | -
DHPS: dihydropteroate synthase | 2-Amino-4-hydroxy-6-hydroxymethyl-7,8-dihydropteridine + 4-Aminobenzoate → Dihydropteroate + H2O | cytosol | - | g.3543.peg.1107 | -
DHFS: dihydrofolate synthase | ATP + Dihydropteroate + L-glutamate(1-) → ADP + 7,8-Dihydrofolate + H+ + phosphate | cytosol | 6.3.2.12, 6.3.2.17 | 879243.3.peg.1493 | -
DHFOR2: dihydrofolate reductase | 7,8-Dihydrofolate + NADP+ ⇌ Folate + NADPH | cytosol | - | g.3543.peg.1375 | -
DHFR: Dihydrofolate Reductase | 7,8-Dihydrofolate + H+ + NADPH ⇌ NADP+ + 5,6,7,8-Tetrahydrofolate | cytosol | 1.5.1.3 | 879243.3.peg.740 | -
FPGS: Folylpolyglutamate Synthetase | ATP + 4 L-glutamate(1-) + 5,6,7,8-Tetrahydrofolate → pentaglutamyl folate (THF) + ADP + 3 H2O + H+ + phosphate | cytosol | - | 879243.3.peg.1493 | -
FPGS_tm: TetrahydrofolateL-glutamate gamma-ligase (ADP-forming) | ATP + L-glutamate(1-) + 5,6,7,8-Tetrahydrofolate → ADP + H+ + phosphate + Tetrahydrofolyl-[Glu](2) | cytosol | 6.3.2.17 | g.3543.peg.9 and g.3543.peg.9 | -
FTHFL: Formate-Tetrahydrofolate Ligase | ATP + Formate + 5,6,7,8-Tetrahydrofolate → 10-Formyltetrahydrofolate + ADP + phosphate | cytosol | - | g.3543.peg.829 | -
FPGS7: Folylpolyglutamate Synthetase (10Fthf) | 10-Formyltetrahydrofolate + ATP + 4 L-glutamate(1-) → 10-formyltetrahydrofolate-[Glu](5) + ADP + 3 H2O + H+ + phosphate | cytosol | - | g.3543.peg.9 and g.3543.peg.9 | -
MTHFC: Methenyltetrahydrofolate Cyclohydrolase | H2O + 5,10-Methenyltetrahydrofolate ⇌ 10-Formyltetrahydrofolate + H+ | cytosol | 1.5.1.15, 3.5.4.9 | g.3543.peg.829 or (g.3543.peg.966 and g.3543.peg.966) | -
GLUFORT: Glutamate formiminotransferase (EC 2.1.2.5) @ Glutamate formyltransferase | 5-Formiminotetrahydrofolate + L-glutamate(1-) ⇌ N-Formimidoyl-L-glutamate + H+ + 5,6,7,8-Tetrahydrofolate | cytosol | - | g.3543.peg.943 or g.3543.peg.496 | -
GLYCL: Glycine Cleavage System | Glycine + NAD+ + 5,6,7,8-Tetrahydrofolate → CO2 + 5,10-Methylenetetrahydrofolate + NADH + Ammonium | cytosol | 1.4.4.2, 1.8.1.4, 2.1.2.10 | g.3543.peg.545 | -
METFR: methylenetetrahydrofolate reductase NADPH2 | 5-Methyltetrahydrofolate + NADP+ ⇌ 2 H+ + 5,10-Methylenetetrahydrofolate + NADPH | cytosol | - | unknown gene | -
MTHFD: Methylenetetrahydrofolate Dehydrogenase (NADP) | 5,10-Methylenetetrahydrofolate + NADP+ ⇌ 5,10-Methenyltetrahydrofolate + NADPH | cytosol | 1.5.1.5 | g.3543.peg.966 and g.3543.peg.966 | -
FOMETR: aminomethyltransferase | 5-formyltetrahydrofolate(2-) + H+ ⇌ H2O + 5,10-Methenyltetrahydrofolate | cytosol | - | g.3543.peg.545 | -
FORTHFC: Formiminotetrahydrofolate Cyclodeaminase (Ec 4.3.1.4) | 5-Formiminotetrahydrofolate + 2 H+ ⇌ 5,10-Methenyltetrahydrofolate + Ammonium | cytosol | - | g.3543.peg.261 | -
MTHFD2: Methylenetetrahydrofolate Dehydrogenase (NAD) | 5,10-Methylenetetrahydrofolate + NAD+ ⇌ 5,10-Methenyltetrahydrofolate + NADH | cytosol | 1.5.1.15 | - | -
DHPS2: dihydropteroate synthase | 4-Aminobenzoate + 6-hydroxymethyl-dihydropterin pyrophosphate → Dihydropteroate + Diphosphate | cytosol | 2.5.1.15 | 879243.3.peg.611 | -
FOLD3: dihydropteroate synthase | 2-Amino-4-hydroxy-6-hydroxymethyl-7,8-dihydropteridine diphosphate + 4-Aminobenzoate → Dihydropteroate + Diphosphate | cytosol | 2.5.1.15 | g.3543.peg.1107 | -
AKP1: alkaline phosphatase (Dihydroneopterin) | 7,8-dihydroneopterin 3-triphosphate(4-) + 3 H2O → Dihydroneopterin + 2 H+ + 3 phosphate | cytosol | 3.1.3.1 | g.3543.peg.377 | -
DHNPA: dihydroneopterin aldolase | Dihydroneopterin → 2-Amino-4-hydroxy-6-hydroxymethyl-7,8-dihydropteridine + glycolaldehyde | cytosol | - | g.3543.peg.1243 | -
HPPK: 2-amino-4-hydroxy-6-hydroxymethyldihydropteridine diphosphokinase | 2-Amino-4-hydroxy-6-hydroxymethyl-7,8-dihydropteridine + ATP → 2-Amino-4-hydroxy-6-hydroxymethyl-7,8-dihydropteridine diphosphate + AMP + H+ | cytosol | - | g.3543.peg.658 | -
DHNPA2: dihydroneopterin aldolase | Dihydroneopterin → 6-hydroxymethyl dihydropterin + glycolaldehyde | cytosol | - | 879243.3.peg.57 | -
HPPK2: 6-hydroxymethyl-dihydropterin pyrophosphokinase | 6-hydroxymethyl dihydropterin + ATP → 6-hydroxymethyl-dihydropterin pyrophosphate + AMP + H+ | cytosol | 2.7.6.3 | 879243.3.peg.1569 | -
DAPMDH: Meso-diaminopimelate D-dehydrogenase | meso-2,6-Diaminoheptanedioate + H2O + NADP+ ⇌ H+ + L-2-Amino-6-oxopimelate + NADPH + Ammonium | cytosol | - | g.3543.peg.232 | -
FTHFCL: 5-Formethyltetrahydrofolate Cyclo-Ligase | 5-formyltetrahydrofolate(2-) + ATP → ADP + 5,10-Methenyltetrahydrofolate + phosphate | cytosol | 6.3.3.2 | g.3543.peg.1236 | -
r0120: GTP 7, 8-8, 9-Dihydrolase | GTP + H2O → Formamidopyrimidine nucleoside triphosphate | cytosol | 3.5.4.16 | g.3543.peg.99 | -
r0775: Formamidopyrimidine Nucleoside Triphosphate 7, 8-8, 9-Dihydrolase | Formamidopyrimidine nucleoside triphosphate + H2O → 2,5-Diaminopyrimidine nucleoside triphosphate + Formate + H+ | cytosol | 3.5.4.16 | g.3543.peg.99 | -
r0777: GTP 7, 8-8, 9-Dihydrolase | 2,5-Diaminopyrimidine nucleoside triphosphate → 2,5-Diamino-6-(5-triphosphoryl-3,4-trihydroxy-2-oxopentyl)- amino-4-oxopyrimidine | cytosol | 3.5.4.16 | g.3543.peg.99 | -
r0708: 2-Amino-4-Hydroxy-6- (Erythro-1, 2, 3-Trihydroxypropyl) Dihydropteridine Triphosphate 7, 8-8, 9-Dihydrolase | 7,8-dihydroneopterin 3-triphosphate(4-) + H2O → 2,5-Diamino-6-(5-triphosphoryl-3,4-trihydroxy-2-oxopentyl)- amino-4-oxopyrimidine | cytosol | 3.5.4.16 | g.3543.peg.99 | -